putrescine degradation I in an organism or community that the file does not name
Subsystem of MAG1 (Sahak212/metabolic_models), a genome-scale metabolic model of an organism or community that the file does not name. It holds 5 reactions and 3 genes.

1. 3-aminopropanal:NAD+ oxidoreductase (rxn00653_c0), EC 1.2.1.3, 1.1.1.70
   2 H+ + NADH + beta-Alanine <=> H2O + NAD + 3-Aminopropanal  (cytosol)
   Genes: gnl_Prokka_MAG1_2_1930225_1931640

2. putrescine:2-oxoglutarate aminotransferase (rxn00856_c0), EC 2.6.1.82
   2-Oxoglutarate + Putrescine => L-Glutamate + 4-Aminobutanal  (cytosol)
   Genes: gnl_Prokka_MAG1_2_1325593_1324469

3. 4-aminobutanal:NAD+ 1-oxidoreductase (rxn01851_c0), EC 1.2.1.3, 1.1.1.70
   H2O + NAD + 4-Aminobutanal => 2 H+ + NADH + GABA  (cytosol)
   Genes: gnl_Prokka_MAG1_2_1930225_1931640

4. rxn05118 (rxn05118_c0), EC 2.6.1.82
   4-Aminobutanal <=> H2O + 1-Pyrroline  (cytosol)
   Genes: gnl_Prokka_MAG1_2_1325593_1324469

5. 1-pyrroline dehydrogenase (rxn13788_c0), EC 1.2.1.19, 1.5.1.35
   2 H2O + NAD + 1-Pyrroline => 2 H+ + NADH + GABA  (cytosol)
   Genes: gnl_Prokka_MAG1_2_1930216_1931697

Genes: gnl_Prokka_MAG1_2_1930225_1931640, gnl_Prokka_MAG1_2_1325593_1324469, gnl_Prokka_MAG1_2_1930216_1931697